modelKMX_Insulin (edkerk/pcSecYeastSpecies): Reactions with no subsystem (part 92 of 115)
Organism: an organism or community that the file does not name
17127 reactions and 738 genes.

15439. r_KLMA_50635_peptide_translation
   979 ATP + 1958 H2O + 979 GTP + 27 Val-tRNA(Val) + 41 Ile-tRNA(Ile) + 48 Leu-tRNA(Leu) + 5 Trp-tRNA(Trp) + 21 Met-tRNA(Met) + 12 Cys-tRNA(Cys) + 14 His-tRNA(His) + 17 Tyr-tRNA(Tyr) + 36 Ala-tRNA(Ala) + 25 Asn-tRNA(Asn) + 16 Gln-tRNA(Gln) + 34 Gly-tRNA(Gly) + 32 Lys-tRNA(Lys) + 22 Phe-tRNA(Phe) + 21 Pro-tRNA(Pro) + 28 Ser-tRNA(Ser) + 24 Thr-tRNA(Thr) + 27 Asp-tRNA(Asp) + 14 s_0428 + 25 s_0748 -> 1958 H+ + 979 ADP + 1958 phosphate + 979 GDP + 27 tRNA(Val), cytoplasmic + 41 tRNA(Ile), cytoplasmic + 48 tRNA(Leu), cytoplasmic + 5 tRNA(Trp), cytoplasmic + 21 tRNA(Met), cytoplasmic + 12 tRNA(Cys), cytoplasmic + 14 tRNA(His), cytoplasmic + 17 tRNA(Tyr), cytoplasmic + 36 tRNA(Ala), cytoplasmic + 25 tRNA(Asn), cytoplasmic + 16 tRNA(Gln), cytoplasmic + 34 tRNA(Gly), cytoplasmic + 32 tRNA(Lys), cytoplasmic + 22 tRNA(Phe), cytoplasmic + 21 tRNA(Pro), cytoplasmic + 28 tRNA(Ser), cytoplasmic + 24 tRNA(Thr), cytoplasmic + 27 tRNA(Asp), cytoplasmic + KLMA 50635 peptide + 14 s_1583 + 25 s_1591  (cytoplasm)

15440. r_KLMA_50636_peptide_translation
   459 ATP + 918 H2O + 459 GTP + 15 Val-tRNA(Val) + 17 Ile-tRNA(Ile) + 26 Leu-tRNA(Leu) + 2 Trp-tRNA(Trp) + 6 Met-tRNA(Met) + 4 Cys-tRNA(Cys) + 6 His-tRNA(His) + 4 Tyr-tRNA(Tyr) + 8 Ala-tRNA(Ala) + 8 Asn-tRNA(Asn) + 5 Gln-tRNA(Gln) + 18 Gly-tRNA(Gly) + 16 Lys-tRNA(Lys) + 11 Phe-tRNA(Phe) + 11 Pro-tRNA(Pro) + 12 Ser-tRNA(Ser) + 23 Thr-tRNA(Thr) + 16 Asp-tRNA(Asp) + 7 s_0428 + 14 s_0748 -> 918 H+ + 459 ADP + 918 phosphate + 459 GDP + 15 tRNA(Val), cytoplasmic + 17 tRNA(Ile), cytoplasmic + 26 tRNA(Leu), cytoplasmic + 2 tRNA(Trp), cytoplasmic + 6 tRNA(Met), cytoplasmic + 4 tRNA(Cys), cytoplasmic + 6 tRNA(His), cytoplasmic + 4 tRNA(Tyr), cytoplasmic + 8 tRNA(Ala), cytoplasmic + 8 tRNA(Asn), cytoplasmic + 5 tRNA(Gln), cytoplasmic + 18 tRNA(Gly), cytoplasmic + 16 tRNA(Lys), cytoplasmic + 11 tRNA(Phe), cytoplasmic + 11 tRNA(Pro), cytoplasmic + 12 tRNA(Ser), cytoplasmic + 23 tRNA(Thr), cytoplasmic + 16 tRNA(Asp), cytoplasmic + KLMA 50636 peptide + 7 s_1583 + 14 s_1591  (cytoplasm)

15441. r_KLMA_50637_peptide_translation
   1111 ATP + 2222 H2O + 1111 GTP + 49 Val-tRNA(Val) + 41 Ile-tRNA(Ile) + 60 Leu-tRNA(Leu) + 11 Trp-tRNA(Trp) + 20 Met-tRNA(Met) + 10 Cys-tRNA(Cys) + 10 His-tRNA(His) + 19 Tyr-tRNA(Tyr) + 48 Ala-tRNA(Ala) + 18 Asn-tRNA(Asn) + 9 Gln-tRNA(Gln) + 33 Gly-tRNA(Gly) + 21 Lys-tRNA(Lys) + 32 Phe-tRNA(Phe) + 17 Pro-tRNA(Pro) + 72 Ser-tRNA(Ser) + 32 Thr-tRNA(Thr) + 14 Asp-tRNA(Asp) + 19 s_0428 + 20 s_0748 -> 2222 H+ + 1111 ADP + 2222 phosphate + 1111 GDP + 49 tRNA(Val), cytoplasmic + 41 tRNA(Ile), cytoplasmic + 60 tRNA(Leu), cytoplasmic + 11 tRNA(Trp), cytoplasmic + 20 tRNA(Met), cytoplasmic + 10 tRNA(Cys), cytoplasmic + 10 tRNA(His), cytoplasmic + 19 tRNA(Tyr), cytoplasmic + 48 tRNA(Ala), cytoplasmic + 18 tRNA(Asn), cytoplasmic + 9 tRNA(Gln), cytoplasmic + 33 tRNA(Gly), cytoplasmic + 21 tRNA(Lys), cytoplasmic + 32 tRNA(Phe), cytoplasmic + 17 tRNA(Pro), cytoplasmic + 72 tRNA(Ser), cytoplasmic + 32 tRNA(Thr), cytoplasmic + 14 tRNA(Asp), cytoplasmic + KLMA 50637 peptide + 19 s_1583 + 20 s_1591  (cytoplasm)

15442. r_KLMA_60002_peptide_translation
   1051 ATP + 2102 H2O + 1051 GTP + 38 Val-tRNA(Val) + 39 Ile-tRNA(Ile) + 37 Leu-tRNA(Leu) + 6 Trp-tRNA(Trp) + 15 Met-tRNA(Met) + 10 Cys-tRNA(Cys) + 11 His-tRNA(His) + 26 Tyr-tRNA(Tyr) + 32 Ala-tRNA(Ala) + 23 Asn-tRNA(Asn) + 17 Gln-tRNA(Gln) + 38 Gly-tRNA(Gly) + 37 Lys-tRNA(Lys) + 14 Phe-tRNA(Phe) + 28 Pro-tRNA(Pro) + 40 Ser-tRNA(Ser) + 39 Thr-tRNA(Thr) + 38 Asp-tRNA(Asp) + 15 s_0428 + 22 s_0748 -> 2102 H+ + 1051 ADP + 2102 phosphate + 1051 GDP + 38 tRNA(Val), cytoplasmic + 39 tRNA(Ile), cytoplasmic + 37 tRNA(Leu), cytoplasmic + 6 tRNA(Trp), cytoplasmic + 15 tRNA(Met), cytoplasmic + 10 tRNA(Cys), cytoplasmic + 11 tRNA(His), cytoplasmic + 26 tRNA(Tyr), cytoplasmic + 32 tRNA(Ala), cytoplasmic + 23 tRNA(Asn), cytoplasmic + 17 tRNA(Gln), cytoplasmic + 38 tRNA(Gly), cytoplasmic + 37 tRNA(Lys), cytoplasmic + 14 tRNA(Phe), cytoplasmic + 28 tRNA(Pro), cytoplasmic + 40 tRNA(Ser), cytoplasmic + 39 tRNA(Thr), cytoplasmic + 38 tRNA(Asp), cytoplasmic + KLMA 60002 peptide + 15 s_1583 + 22 s_1591  (cytoplasm)

15443. r_KLMA_60006_peptide_translation
   1129 ATP + 2258 H2O + 1129 GTP + 25 Val-tRNA(Val) + 32 Ile-tRNA(Ile) + 51 Leu-tRNA(Leu) + 12 Trp-tRNA(Trp) + 15 Met-tRNA(Met) + 3 Cys-tRNA(Cys) + 10 His-tRNA(His) + 26 Tyr-tRNA(Tyr) + 28 Ala-tRNA(Ala) + 22 Asn-tRNA(Asn) + 18 Gln-tRNA(Gln) + 40 Gly-tRNA(Gly) + 36 Lys-tRNA(Lys) + 33 Phe-tRNA(Phe) + 36 Pro-tRNA(Pro) + 30 Ser-tRNA(Ser) + 33 Thr-tRNA(Thr) + 44 Asp-tRNA(Asp) + 26 s_0428 + 44 s_0748 -> 2258 H+ + 1129 ADP + 2258 phosphate + 1129 GDP + 25 tRNA(Val), cytoplasmic + 32 tRNA(Ile), cytoplasmic + 51 tRNA(Leu), cytoplasmic + 12 tRNA(Trp), cytoplasmic + 15 tRNA(Met), cytoplasmic + 3 tRNA(Cys), cytoplasmic + 10 tRNA(His), cytoplasmic + 26 tRNA(Tyr), cytoplasmic + 28 tRNA(Ala), cytoplasmic + 22 tRNA(Asn), cytoplasmic + 18 tRNA(Gln), cytoplasmic + 40 tRNA(Gly), cytoplasmic + 36 tRNA(Lys), cytoplasmic + 33 tRNA(Phe), cytoplasmic + 36 tRNA(Pro), cytoplasmic + 30 tRNA(Ser), cytoplasmic + 33 tRNA(Thr), cytoplasmic + 44 tRNA(Asp), cytoplasmic + KLMA 60006 peptide + 26 s_1583 + 44 s_1591  (cytoplasm)

15444. r_KLMA_60009_peptide_translation
   1213 ATP + 2426 H2O + 1213 GTP + 41 Val-tRNA(Val) + 56 Ile-tRNA(Ile) + 73 Leu-tRNA(Leu) + 19 Trp-tRNA(Trp) + 19 Met-tRNA(Met) + 9 Cys-tRNA(Cys) + 22 His-tRNA(His) + 31 Tyr-tRNA(Tyr) + 26 Ala-tRNA(Ala) + 20 Asn-tRNA(Asn) + 14 Gln-tRNA(Gln) + 22 Gly-tRNA(Gly) + 33 Lys-tRNA(Lys) + 46 Phe-tRNA(Phe) + 29 Pro-tRNA(Pro) + 43 Ser-tRNA(Ser) + 34 Thr-tRNA(Thr) + 26 Asp-tRNA(Asp) + 20 s_0428 + 23 s_0748 -> 2426 H+ + 1213 ADP + 2426 phosphate + 1213 GDP + 41 tRNA(Val), cytoplasmic + 56 tRNA(Ile), cytoplasmic + 73 tRNA(Leu), cytoplasmic + 19 tRNA(Trp), cytoplasmic + 19 tRNA(Met), cytoplasmic + 9 tRNA(Cys), cytoplasmic + 22 tRNA(His), cytoplasmic + 31 tRNA(Tyr), cytoplasmic + 26 tRNA(Ala), cytoplasmic + 20 tRNA(Asn), cytoplasmic + 14 tRNA(Gln), cytoplasmic + 22 tRNA(Gly), cytoplasmic + 33 tRNA(Lys), cytoplasmic + 46 tRNA(Phe), cytoplasmic + 29 tRNA(Pro), cytoplasmic + 43 tRNA(Ser), cytoplasmic + 34 tRNA(Thr), cytoplasmic + 26 tRNA(Asp), cytoplasmic + KLMA 60009 peptide + 20 s_1583 + 23 s_1591  (cytoplasm)

15445. r_KLMA_60019_peptide_translation
   545 ATP + 1090 H2O + 545 GTP + 19 Val-tRNA(Val) + 18 Ile-tRNA(Ile) + 21 Leu-tRNA(Leu) + 5 Trp-tRNA(Trp) + 4 Met-tRNA(Met) + 3 Cys-tRNA(Cys) + 13 His-tRNA(His) + 9 Tyr-tRNA(Tyr) + 15 Ala-tRNA(Ala) + 6 Asn-tRNA(Asn) + 15 Gln-tRNA(Gln) + 20 Gly-tRNA(Gly) + 11 Lys-tRNA(Lys) + 9 Phe-tRNA(Phe) + 16 Pro-tRNA(Pro) + 14 Ser-tRNA(Ser) + 16 Thr-tRNA(Thr) + 15 Asp-tRNA(Asp) + 20 s_0428 + 23 s_0748 -> 1090 H+ + 545 ADP + 1090 phosphate + 545 GDP + 19 tRNA(Val), cytoplasmic + 18 tRNA(Ile), cytoplasmic + 21 tRNA(Leu), cytoplasmic + 5 tRNA(Trp), cytoplasmic + 4 tRNA(Met), cytoplasmic + 3 tRNA(Cys), cytoplasmic + 13 tRNA(His), cytoplasmic + 9 tRNA(Tyr), cytoplasmic + 15 tRNA(Ala), cytoplasmic + 6 tRNA(Asn), cytoplasmic + 15 tRNA(Gln), cytoplasmic + 20 tRNA(Gly), cytoplasmic + 11 tRNA(Lys), cytoplasmic + 9 tRNA(Phe), cytoplasmic + 16 tRNA(Pro), cytoplasmic + 14 tRNA(Ser), cytoplasmic + 16 tRNA(Thr), cytoplasmic + 15 tRNA(Asp), cytoplasmic + KLMA 60019 peptide + 20 s_1583 + 23 s_1591  (cytoplasm)

15446. r_KLMA_60024_peptide_translation
   475 ATP + 950 H2O + 475 GTP + 23 Val-tRNA(Val) + 12 Ile-tRNA(Ile) + 18 Leu-tRNA(Leu) + 2 Trp-tRNA(Trp) + 13 Met-tRNA(Met) + 6 Cys-tRNA(Cys) + 6 His-tRNA(His) + 3 Tyr-tRNA(Tyr) + 19 Ala-tRNA(Ala) + 7 Asn-tRNA(Asn) + 7 Gln-tRNA(Gln) + 18 Gly-tRNA(Gly) + 20 Lys-tRNA(Lys) + 12 Phe-tRNA(Phe) + 14 Pro-tRNA(Pro) + 12 Ser-tRNA(Ser) + 7 Thr-tRNA(Thr) + 19 Asp-tRNA(Asp) + 5 s_0428 + 14 s_0748 -> 950 H+ + 475 ADP + 950 phosphate + 475 GDP + 23 tRNA(Val), cytoplasmic + 12 tRNA(Ile), cytoplasmic + 18 tRNA(Leu), cytoplasmic + 2 tRNA(Trp), cytoplasmic + 13 tRNA(Met), cytoplasmic + 6 tRNA(Cys), cytoplasmic + 6 tRNA(His), cytoplasmic + 3 tRNA(Tyr), cytoplasmic + 19 tRNA(Ala), cytoplasmic + 7 tRNA(Asn), cytoplasmic + 7 tRNA(Gln), cytoplasmic + 18 tRNA(Gly), cytoplasmic + 20 tRNA(Lys), cytoplasmic + 12 tRNA(Phe), cytoplasmic + 14 tRNA(Pro), cytoplasmic + 12 tRNA(Ser), cytoplasmic + 7 tRNA(Thr), cytoplasmic + 19 tRNA(Asp), cytoplasmic + KLMA 60024 peptide + 5 s_1583 + 14 s_1591  (cytoplasm)

15447. r_KLMA_60029_peptide_translation
   933 ATP + 1866 H2O + 933 GTP + 31 Val-tRNA(Val) + 33 Ile-tRNA(Ile) + 46 Leu-tRNA(Leu) + 8 Trp-tRNA(Trp) + 14 Met-tRNA(Met) + 16 Cys-tRNA(Cys) + 10 His-tRNA(His) + 14 Tyr-tRNA(Tyr) + 22 Ala-tRNA(Ala) + 26 Asn-tRNA(Asn) + 15 Gln-tRNA(Gln) + 24 Gly-tRNA(Gly) + 36 Lys-tRNA(Lys) + 19 Phe-tRNA(Phe) + 16 Pro-tRNA(Pro) + 29 Ser-tRNA(Ser) + 22 Thr-tRNA(Thr) + 25 Asp-tRNA(Asp) + 23 s_0428 + 37 s_0748 -> 1866 H+ + 933 ADP + 1866 phosphate + 933 GDP + 31 tRNA(Val), cytoplasmic + 33 tRNA(Ile), cytoplasmic + 46 tRNA(Leu), cytoplasmic + 8 tRNA(Trp), cytoplasmic + 14 tRNA(Met), cytoplasmic + 16 tRNA(Cys), cytoplasmic + 10 tRNA(His), cytoplasmic + 14 tRNA(Tyr), cytoplasmic + 22 tRNA(Ala), cytoplasmic + 26 tRNA(Asn), cytoplasmic + 15 tRNA(Gln), cytoplasmic + 24 tRNA(Gly), cytoplasmic + 36 tRNA(Lys), cytoplasmic + 19 tRNA(Phe), cytoplasmic + 16 tRNA(Pro), cytoplasmic + 29 tRNA(Ser), cytoplasmic + 22 tRNA(Thr), cytoplasmic + 25 tRNA(Asp), cytoplasmic + KLMA 60029 peptide + 23 s_1583 + 37 s_1591  (cytoplasm)

15448. r_KLMA_60032_peptide_translation
   603 ATP + 1206 H2O + 603 GTP + 20 Val-tRNA(Val) + 24 Ile-tRNA(Ile) + 28 Leu-tRNA(Leu) + 4 Trp-tRNA(Trp) + 7 Met-tRNA(Met) + 4 Cys-tRNA(Cys) + 8 His-tRNA(His) + 5 Tyr-tRNA(Tyr) + 20 Ala-tRNA(Ala) + 11 Asn-tRNA(Asn) + 12 Gln-tRNA(Gln) + 19 Gly-tRNA(Gly) + 20 Lys-tRNA(Lys) + 10 Phe-tRNA(Phe) + 17 Pro-tRNA(Pro) + 31 Ser-tRNA(Ser) + 10 Thr-tRNA(Thr) + 21 Asp-tRNA(Asp) + 14 s_0428 + 16 s_0748 -> 1206 H+ + 603 ADP + 1206 phosphate + 603 GDP + 20 tRNA(Val), cytoplasmic + 24 tRNA(Ile), cytoplasmic + 28 tRNA(Leu), cytoplasmic + 4 tRNA(Trp), cytoplasmic + 7 tRNA(Met), cytoplasmic + 4 tRNA(Cys), cytoplasmic + 8 tRNA(His), cytoplasmic + 5 tRNA(Tyr), cytoplasmic + 20 tRNA(Ala), cytoplasmic + 11 tRNA(Asn), cytoplasmic + 12 tRNA(Gln), cytoplasmic + 19 tRNA(Gly), cytoplasmic + 20 tRNA(Lys), cytoplasmic + 10 tRNA(Phe), cytoplasmic + 17 tRNA(Pro), cytoplasmic + 31 tRNA(Ser), cytoplasmic + 10 tRNA(Thr), cytoplasmic + 21 tRNA(Asp), cytoplasmic + KLMA 60032 peptide + 14 s_1583 + 16 s_1591  (cytoplasm)

15449. r_KLMA_60036_peptide_translation
   2061 ATP + 4122 H2O + 2061 GTP + 48 Val-tRNA(Val) + 66 Ile-tRNA(Ile) + 93 Leu-tRNA(Leu) + 13 Trp-tRNA(Trp) + 34 Met-tRNA(Met) + 5 Cys-tRNA(Cys) + 28 His-tRNA(His) + 33 Tyr-tRNA(Tyr) + 51 Ala-tRNA(Ala) + 64 Asn-tRNA(Asn) + 33 Gln-tRNA(Gln) + 62 Gly-tRNA(Gly) + 40 Lys-tRNA(Lys) + 56 Phe-tRNA(Phe) + 42 Pro-tRNA(Pro) + 129 Ser-tRNA(Ser) + 52 Thr-tRNA(Thr) + 62 Asp-tRNA(Asp) + 71 s_0428 + 48 s_0748 -> 4122 H+ + 2061 ADP + 4122 phosphate + 2061 GDP + 48 tRNA(Val), cytoplasmic + 66 tRNA(Ile), cytoplasmic + 93 tRNA(Leu), cytoplasmic + 13 tRNA(Trp), cytoplasmic + 34 tRNA(Met), cytoplasmic + 5 tRNA(Cys), cytoplasmic + 28 tRNA(His), cytoplasmic + 33 tRNA(Tyr), cytoplasmic + 51 tRNA(Ala), cytoplasmic + 64 tRNA(Asn), cytoplasmic + 33 tRNA(Gln), cytoplasmic + 62 tRNA(Gly), cytoplasmic + 40 tRNA(Lys), cytoplasmic + 56 tRNA(Phe), cytoplasmic + 42 tRNA(Pro), cytoplasmic + 129 tRNA(Ser), cytoplasmic + 52 tRNA(Thr), cytoplasmic + 62 tRNA(Asp), cytoplasmic + KLMA 60036 peptide + 71 s_1583 + 48 s_1591  (cytoplasm)

15450. r_KLMA_60037_peptide_translation
   4459 ATP + 8918 H2O + 4459 GTP + 183 Val-tRNA(Val) + 146 Ile-tRNA(Ile) + 210 Leu-tRNA(Leu) + 15 Trp-tRNA(Trp) + 47 Met-tRNA(Met) + 23 Cys-tRNA(Cys) + 40 His-tRNA(His) + 79 Tyr-tRNA(Tyr) + 165 Ala-tRNA(Ala) + 118 Asn-tRNA(Asn) + 63 Gln-tRNA(Gln) + 132 Gly-tRNA(Gly) + 125 Lys-tRNA(Lys) + 90 Phe-tRNA(Phe) + 109 Pro-tRNA(Pro) + 172 Ser-tRNA(Ser) + 133 Thr-tRNA(Thr) + 112 Asp-tRNA(Asp) + 103 s_0428 + 164 s_0748 -> 8918 H+ + 4459 ADP + 8918 phosphate + 4459 GDP + 183 tRNA(Val), cytoplasmic + 146 tRNA(Ile), cytoplasmic + 210 tRNA(Leu), cytoplasmic + 15 tRNA(Trp), cytoplasmic + 47 tRNA(Met), cytoplasmic + 23 tRNA(Cys), cytoplasmic + 40 tRNA(His), cytoplasmic + 79 tRNA(Tyr), cytoplasmic + 165 tRNA(Ala), cytoplasmic + 118 tRNA(Asn), cytoplasmic + 63 tRNA(Gln), cytoplasmic + 132 tRNA(Gly), cytoplasmic + 125 tRNA(Lys), cytoplasmic + 90 tRNA(Phe), cytoplasmic + 109 tRNA(Pro), cytoplasmic + 172 tRNA(Ser), cytoplasmic + 133 tRNA(Thr), cytoplasmic + 112 tRNA(Asp), cytoplasmic + KLMA 60037 peptide + 103 s_1583 + 164 s_1591  (cytoplasm)

15451. r_KLMA_60040_peptide_translation
   839 ATP + 1678 H2O + 839 GTP + 25 Val-tRNA(Val) + 32 Ile-tRNA(Ile) + 46 Leu-tRNA(Leu) + 14 Trp-tRNA(Trp) + 13 Met-tRNA(Met) + 10 Cys-tRNA(Cys) + 6 His-tRNA(His) + 29 Tyr-tRNA(Tyr) + 20 Ala-tRNA(Ala) + 17 Asn-tRNA(Asn) + 13 Gln-tRNA(Gln) + 24 Gly-tRNA(Gly) + 15 Lys-tRNA(Lys) + 20 Phe-tRNA(Phe) + 18 Pro-tRNA(Pro) + 38 Ser-tRNA(Ser) + 14 Thr-tRNA(Thr) + 21 Asp-tRNA(Asp) + 25 s_0428 + 19 s_0748 -> 1678 H+ + 839 ADP + 1678 phosphate + 839 GDP + 25 tRNA(Val), cytoplasmic + 32 tRNA(Ile), cytoplasmic + 46 tRNA(Leu), cytoplasmic + 14 tRNA(Trp), cytoplasmic + 13 tRNA(Met), cytoplasmic + 10 tRNA(Cys), cytoplasmic + 6 tRNA(His), cytoplasmic + 29 tRNA(Tyr), cytoplasmic + 20 tRNA(Ala), cytoplasmic + 17 tRNA(Asn), cytoplasmic + 13 tRNA(Gln), cytoplasmic + 24 tRNA(Gly), cytoplasmic + 15 tRNA(Lys), cytoplasmic + 20 tRNA(Phe), cytoplasmic + 18 tRNA(Pro), cytoplasmic + 38 tRNA(Ser), cytoplasmic + 14 tRNA(Thr), cytoplasmic + 21 tRNA(Asp), cytoplasmic + KLMA 60040 peptide + 25 s_1583 + 19 s_1591  (cytoplasm)

15452. r_KLMA_60041_peptide_translation
   695 ATP + 1390 H2O + 695 GTP + 16 Val-tRNA(Val) + 22 Ile-tRNA(Ile) + 24 Leu-tRNA(Leu) + 7 Trp-tRNA(Trp) + 13 Met-tRNA(Met) + 5 Cys-tRNA(Cys) + 7 His-tRNA(His) + 11 Tyr-tRNA(Tyr) + 53 Ala-tRNA(Ala) + 13 Asn-tRNA(Asn) + 16 Gln-tRNA(Gln) + 18 Gly-tRNA(Gly) + 16 Lys-tRNA(Lys) + 16 Phe-tRNA(Phe) + 17 Pro-tRNA(Pro) + 32 Ser-tRNA(Ser) + 22 Thr-tRNA(Thr) + 13 Asp-tRNA(Asp) + 12 s_0428 + 14 s_0748 -> 1390 H+ + 695 ADP + 1390 phosphate + 695 GDP + 16 tRNA(Val), cytoplasmic + 22 tRNA(Ile), cytoplasmic + 24 tRNA(Leu), cytoplasmic + 7 tRNA(Trp), cytoplasmic + 13 tRNA(Met), cytoplasmic + 5 tRNA(Cys), cytoplasmic + 7 tRNA(His), cytoplasmic + 11 tRNA(Tyr), cytoplasmic + 53 tRNA(Ala), cytoplasmic + 13 tRNA(Asn), cytoplasmic + 16 tRNA(Gln), cytoplasmic + 18 tRNA(Gly), cytoplasmic + 16 tRNA(Lys), cytoplasmic + 16 tRNA(Phe), cytoplasmic + 17 tRNA(Pro), cytoplasmic + 32 tRNA(Ser), cytoplasmic + 22 tRNA(Thr), cytoplasmic + 13 tRNA(Asp), cytoplasmic + KLMA 60041 peptide + 12 s_1583 + 14 s_1591  (cytoplasm)

15453. r_KLMA_60055_peptide_translation
   1021 ATP + 2042 H2O + 1021 GTP + 33 Val-tRNA(Val) + 59 Ile-tRNA(Ile) + 57 Leu-tRNA(Leu) + 18 Trp-tRNA(Trp) + 22 Met-tRNA(Met) + 11 Cys-tRNA(Cys) + 13 His-tRNA(His) + 27 Tyr-tRNA(Tyr) + 17 Ala-tRNA(Ala) + 24 Asn-tRNA(Asn) + 12 Gln-tRNA(Gln) + 19 Gly-tRNA(Gly) + 19 Lys-tRNA(Lys) + 48 Phe-tRNA(Phe) + 29 Pro-tRNA(Pro) + 21 Ser-tRNA(Ser) + 27 Thr-tRNA(Thr) + 9 Asp-tRNA(Asp) + 21 s_0428 + 24 s_0748 -> 2042 H+ + 1021 ADP + 2042 phosphate + 1021 GDP + 33 tRNA(Val), cytoplasmic + 59 tRNA(Ile), cytoplasmic + 57 tRNA(Leu), cytoplasmic + 18 tRNA(Trp), cytoplasmic + 22 tRNA(Met), cytoplasmic + 11 tRNA(Cys), cytoplasmic + 13 tRNA(His), cytoplasmic + 27 tRNA(Tyr), cytoplasmic + 17 tRNA(Ala), cytoplasmic + 24 tRNA(Asn), cytoplasmic + 12 tRNA(Gln), cytoplasmic + 19 tRNA(Gly), cytoplasmic + 19 tRNA(Lys), cytoplasmic + 48 tRNA(Phe), cytoplasmic + 29 tRNA(Pro), cytoplasmic + 21 tRNA(Ser), cytoplasmic + 27 tRNA(Thr), cytoplasmic + 9 tRNA(Asp), cytoplasmic + KLMA 60055 peptide + 21 s_1583 + 24 s_1591  (cytoplasm)

15454. r_KLMA_60067_peptide_translation
   1241 ATP + 2482 H2O + 1241 GTP + 50 Val-tRNA(Val) + 45 Ile-tRNA(Ile) + 88 Leu-tRNA(Leu) + 5 Trp-tRNA(Trp) + 17 Met-tRNA(Met) + 8 Cys-tRNA(Cys) + 14 His-tRNA(His) + 32 Tyr-tRNA(Tyr) + 18 Ala-tRNA(Ala) + 30 Asn-tRNA(Asn) + 21 Gln-tRNA(Gln) + 23 Gly-tRNA(Gly) + 32 Lys-tRNA(Lys) + 34 Phe-tRNA(Phe) + 26 Pro-tRNA(Pro) + 48 Ser-tRNA(Ser) + 31 Thr-tRNA(Thr) + 23 Asp-tRNA(Asp) + 42 s_0428 + 33 s_0748 -> 2482 H+ + 1241 ADP + 2482 phosphate + 1241 GDP + 50 tRNA(Val), cytoplasmic + 45 tRNA(Ile), cytoplasmic + 88 tRNA(Leu), cytoplasmic + 5 tRNA(Trp), cytoplasmic + 17 tRNA(Met), cytoplasmic + 8 tRNA(Cys), cytoplasmic + 14 tRNA(His), cytoplasmic + 32 tRNA(Tyr), cytoplasmic + 18 tRNA(Ala), cytoplasmic + 30 tRNA(Asn), cytoplasmic + 21 tRNA(Gln), cytoplasmic + 23 tRNA(Gly), cytoplasmic + 32 tRNA(Lys), cytoplasmic + 34 tRNA(Phe), cytoplasmic + 26 tRNA(Pro), cytoplasmic + 48 tRNA(Ser), cytoplasmic + 31 tRNA(Thr), cytoplasmic + 23 tRNA(Asp), cytoplasmic + KLMA 60067 peptide + 42 s_1583 + 33 s_1591  (cytoplasm)

15455. r_KLMA_60070_peptide_translation
   1443 ATP + 2886 H2O + 1443 GTP + 51 Val-tRNA(Val) + 43 Ile-tRNA(Ile) + 85 Leu-tRNA(Leu) + 16 Trp-tRNA(Trp) + 21 Met-tRNA(Met) + 9 Cys-tRNA(Cys) + 28 His-tRNA(His) + 22 Tyr-tRNA(Tyr) + 30 Ala-tRNA(Ala) + 31 Asn-tRNA(Asn) + 28 Gln-tRNA(Gln) + 30 Gly-tRNA(Gly) + 42 Lys-tRNA(Lys) + 38 Phe-tRNA(Phe) + 46 Pro-tRNA(Pro) + 64 Ser-tRNA(Ser) + 42 Thr-tRNA(Thr) + 32 Asp-tRNA(Asp) + 38 s_0428 + 25 s_0748 -> 2886 H+ + 1443 ADP + 2886 phosphate + 1443 GDP + 51 tRNA(Val), cytoplasmic + 43 tRNA(Ile), cytoplasmic + 85 tRNA(Leu), cytoplasmic + 16 tRNA(Trp), cytoplasmic + 21 tRNA(Met), cytoplasmic + 9 tRNA(Cys), cytoplasmic + 28 tRNA(His), cytoplasmic + 22 tRNA(Tyr), cytoplasmic + 30 tRNA(Ala), cytoplasmic + 31 tRNA(Asn), cytoplasmic + 28 tRNA(Gln), cytoplasmic + 30 tRNA(Gly), cytoplasmic + 42 tRNA(Lys), cytoplasmic + 38 tRNA(Phe), cytoplasmic + 46 tRNA(Pro), cytoplasmic + 64 tRNA(Ser), cytoplasmic + 42 tRNA(Thr), cytoplasmic + 32 tRNA(Asp), cytoplasmic + KLMA 60070 peptide + 38 s_1583 + 25 s_1591  (cytoplasm)

15456. r_KLMA_60073_peptide_translation
   1211 ATP + 2422 H2O + 1211 GTP + 42 Val-tRNA(Val) + 38 Ile-tRNA(Ile) + 64 Leu-tRNA(Leu) + 15 Trp-tRNA(Trp) + 19 Met-tRNA(Met) + 9 Cys-tRNA(Cys) + 12 His-tRNA(His) + 21 Tyr-tRNA(Tyr) + 53 Ala-tRNA(Ala) + 21 Asn-tRNA(Asn) + 17 Gln-tRNA(Gln) + 44 Gly-tRNA(Gly) + 32 Lys-tRNA(Lys) + 38 Phe-tRNA(Phe) + 24 Pro-tRNA(Pro) + 50 Ser-tRNA(Ser) + 27 Thr-tRNA(Thr) + 24 Asp-tRNA(Asp) + 21 s_0428 + 34 s_0748 -> 2422 H+ + 1211 ADP + 2422 phosphate + 1211 GDP + 42 tRNA(Val), cytoplasmic + 38 tRNA(Ile), cytoplasmic + 64 tRNA(Leu), cytoplasmic + 15 tRNA(Trp), cytoplasmic + 19 tRNA(Met), cytoplasmic + 9 tRNA(Cys), cytoplasmic + 12 tRNA(His), cytoplasmic + 21 tRNA(Tyr), cytoplasmic + 53 tRNA(Ala), cytoplasmic + 21 tRNA(Asn), cytoplasmic + 17 tRNA(Gln), cytoplasmic + 44 tRNA(Gly), cytoplasmic + 32 tRNA(Lys), cytoplasmic + 38 tRNA(Phe), cytoplasmic + 24 tRNA(Pro), cytoplasmic + 50 tRNA(Ser), cytoplasmic + 27 tRNA(Thr), cytoplasmic + 24 tRNA(Asp), cytoplasmic + KLMA 60073 peptide + 21 s_1583 + 34 s_1591  (cytoplasm)

15457. r_KLMA_60074_peptide_translation
   1165 ATP + 2330 H2O + 1165 GTP + 42 Val-tRNA(Val) + 53 Ile-tRNA(Ile) + 67 Leu-tRNA(Leu) + 10 Trp-tRNA(Trp) + 14 Met-tRNA(Met) + 8 Cys-tRNA(Cys) + 7 His-tRNA(His) + 33 Tyr-tRNA(Tyr) + 51 Ala-tRNA(Ala) + 21 Asn-tRNA(Asn) + 6 Gln-tRNA(Gln) + 47 Gly-tRNA(Gly) + 41 Lys-tRNA(Lys) + 39 Phe-tRNA(Phe) + 22 Pro-tRNA(Pro) + 42 Ser-tRNA(Ser) + 20 Thr-tRNA(Thr) + 24 Asp-tRNA(Asp) + 14 s_0428 + 21 s_0748 -> 2330 H+ + 1165 ADP + 2330 phosphate + 1165 GDP + 42 tRNA(Val), cytoplasmic + 53 tRNA(Ile), cytoplasmic + 67 tRNA(Leu), cytoplasmic + 10 tRNA(Trp), cytoplasmic + 14 tRNA(Met), cytoplasmic + 8 tRNA(Cys), cytoplasmic + 7 tRNA(His), cytoplasmic + 33 tRNA(Tyr), cytoplasmic + 51 tRNA(Ala), cytoplasmic + 21 tRNA(Asn), cytoplasmic + 6 tRNA(Gln), cytoplasmic + 47 tRNA(Gly), cytoplasmic + 41 tRNA(Lys), cytoplasmic + 39 tRNA(Phe), cytoplasmic + 22 tRNA(Pro), cytoplasmic + 42 tRNA(Ser), cytoplasmic + 20 tRNA(Thr), cytoplasmic + 24 tRNA(Asp), cytoplasmic + KLMA 60074 peptide + 14 s_1583 + 21 s_1591  (cytoplasm)

15458. r_KLMA_60075_peptide_translation
   1131 ATP + 2262 H2O + 1131 GTP + 46 Val-tRNA(Val) + 34 Ile-tRNA(Ile) + 57 Leu-tRNA(Leu) + 7 Trp-tRNA(Trp) + 11 Met-tRNA(Met) + 5 Cys-tRNA(Cys) + 12 His-tRNA(His) + 17 Tyr-tRNA(Tyr) + 44 Ala-tRNA(Ala) + 26 Asn-tRNA(Asn) + 22 Gln-tRNA(Gln) + 42 Gly-tRNA(Gly) + 36 Lys-tRNA(Lys) + 23 Phe-tRNA(Phe) + 28 Pro-tRNA(Pro) + 36 Ser-tRNA(Ser) + 40 Thr-tRNA(Thr) + 28 Asp-tRNA(Asp) + 17 s_0428 + 34 s_0748 -> 2262 H+ + 1131 ADP + 2262 phosphate + 1131 GDP + 46 tRNA(Val), cytoplasmic + 34 tRNA(Ile), cytoplasmic + 57 tRNA(Leu), cytoplasmic + 7 tRNA(Trp), cytoplasmic + 11 tRNA(Met), cytoplasmic + 5 tRNA(Cys), cytoplasmic + 12 tRNA(His), cytoplasmic + 17 tRNA(Tyr), cytoplasmic + 44 tRNA(Ala), cytoplasmic + 26 tRNA(Asn), cytoplasmic + 22 tRNA(Gln), cytoplasmic + 42 tRNA(Gly), cytoplasmic + 36 tRNA(Lys), cytoplasmic + 23 tRNA(Phe), cytoplasmic + 28 tRNA(Pro), cytoplasmic + 36 tRNA(Ser), cytoplasmic + 40 tRNA(Thr), cytoplasmic + 28 tRNA(Asp), cytoplasmic + KLMA 60075 peptide + 17 s_1583 + 34 s_1591  (cytoplasm)

15459. r_KLMA_60077_peptide_translation
   211 ATP + 422 H2O + 211 GTP + 12 Val-tRNA(Val) + 6 Ile-tRNA(Ile) + 5 Leu-tRNA(Leu) + Trp-tRNA(Trp) + 5 Met-tRNA(Met) + 2 Cys-tRNA(Cys) + 2 Tyr-tRNA(Tyr) + 16 Ala-tRNA(Ala) + 5 Asn-tRNA(Asn) + 2 Gln-tRNA(Gln) + 5 Gly-tRNA(Gly) + 10 Lys-tRNA(Lys) + 7 Phe-tRNA(Phe) + 4 Pro-tRNA(Pro) + 5 Ser-tRNA(Ser) + 4 Thr-tRNA(Thr) + 8 Asp-tRNA(Asp) + s_0428 + 5 s_0748 -> 422 H+ + 211 ADP + 422 phosphate + 211 GDP + 12 tRNA(Val), cytoplasmic + 6 tRNA(Ile), cytoplasmic + 5 tRNA(Leu), cytoplasmic + tRNA(Trp), cytoplasmic + 5 tRNA(Met), cytoplasmic + 2 tRNA(Cys), cytoplasmic + 2 tRNA(Tyr), cytoplasmic + 16 tRNA(Ala), cytoplasmic + 5 tRNA(Asn), cytoplasmic + 2 tRNA(Gln), cytoplasmic + 5 tRNA(Gly), cytoplasmic + 10 tRNA(Lys), cytoplasmic + 7 tRNA(Phe), cytoplasmic + 4 tRNA(Pro), cytoplasmic + 5 tRNA(Ser), cytoplasmic + 4 tRNA(Thr), cytoplasmic + 8 tRNA(Asp), cytoplasmic + KLMA 60077 peptide + s_1583 + 5 s_1591  (cytoplasm)

15460. r_KLMA_60078_peptide_translation
   617 ATP + 1234 H2O + 617 GTP + 27 Val-tRNA(Val) + 19 Ile-tRNA(Ile) + 32 Leu-tRNA(Leu) + 2 Trp-tRNA(Trp) + 8 Met-tRNA(Met) + 5 Cys-tRNA(Cys) + 3 His-tRNA(His) + 9 Tyr-tRNA(Tyr) + 30 Ala-tRNA(Ala) + 10 Asn-tRNA(Asn) + 19 Gln-tRNA(Gln) + 25 Gly-tRNA(Gly) + 26 Lys-tRNA(Lys) + 9 Phe-tRNA(Phe) + 9 Pro-tRNA(Pro) + 9 Ser-tRNA(Ser) + 16 Thr-tRNA(Thr) + 19 Asp-tRNA(Asp) + 7 s_0428 + 24 s_0748 -> 1234 H+ + 617 ADP + 1234 phosphate + 617 GDP + 27 tRNA(Val), cytoplasmic + 19 tRNA(Ile), cytoplasmic + 32 tRNA(Leu), cytoplasmic + 2 tRNA(Trp), cytoplasmic + 8 tRNA(Met), cytoplasmic + 5 tRNA(Cys), cytoplasmic + 3 tRNA(His), cytoplasmic + 9 tRNA(Tyr), cytoplasmic + 30 tRNA(Ala), cytoplasmic + 10 tRNA(Asn), cytoplasmic + 19 tRNA(Gln), cytoplasmic + 25 tRNA(Gly), cytoplasmic + 26 tRNA(Lys), cytoplasmic + 9 tRNA(Phe), cytoplasmic + 9 tRNA(Pro), cytoplasmic + 9 tRNA(Ser), cytoplasmic + 16 tRNA(Thr), cytoplasmic + 19 tRNA(Asp), cytoplasmic + KLMA 60078 peptide + 7 s_1583 + 24 s_1591  (cytoplasm)

15461. r_KLMA_60082_peptide_translation
   417 ATP + 834 H2O + 417 GTP + 10 Val-tRNA(Val) + 17 Ile-tRNA(Ile) + 19 Leu-tRNA(Leu) + 2 Trp-tRNA(Trp) + 10 Met-tRNA(Met) + 8 Cys-tRNA(Cys) + 4 His-tRNA(His) + 8 Tyr-tRNA(Tyr) + 19 Ala-tRNA(Ala) + 9 Asn-tRNA(Asn) + 4 Gln-tRNA(Gln) + 16 Gly-tRNA(Gly) + 8 Lys-tRNA(Lys) + 4 Phe-tRNA(Phe) + 10 Pro-tRNA(Pro) + 12 Ser-tRNA(Ser) + 10 Thr-tRNA(Thr) + 11 Asp-tRNA(Asp) + 12 s_0428 + 15 s_0748 -> 834 H+ + 417 ADP + 834 phosphate + 417 GDP + 10 tRNA(Val), cytoplasmic + 17 tRNA(Ile), cytoplasmic + 19 tRNA(Leu), cytoplasmic + 2 tRNA(Trp), cytoplasmic + 10 tRNA(Met), cytoplasmic + 8 tRNA(Cys), cytoplasmic + 4 tRNA(His), cytoplasmic + 8 tRNA(Tyr), cytoplasmic + 19 tRNA(Ala), cytoplasmic + 9 tRNA(Asn), cytoplasmic + 4 tRNA(Gln), cytoplasmic + 16 tRNA(Gly), cytoplasmic + 8 tRNA(Lys), cytoplasmic + 4 tRNA(Phe), cytoplasmic + 10 tRNA(Pro), cytoplasmic + 12 tRNA(Ser), cytoplasmic + 10 tRNA(Thr), cytoplasmic + 11 tRNA(Asp), cytoplasmic + KLMA 60082 peptide + 12 s_1583 + 15 s_1591  (cytoplasm)

15462. r_KLMA_60086_peptide_translation
   685 ATP + 1370 H2O + 685 GTP + 18 Val-tRNA(Val) + 16 Ile-tRNA(Ile) + 38 Leu-tRNA(Leu) + Trp-tRNA(Trp) + 5 Met-tRNA(Met) + 14 His-tRNA(His) + 18 Tyr-tRNA(Tyr) + 16 Ala-tRNA(Ala) + 16 Asn-tRNA(Asn) + 14 Gln-tRNA(Gln) + 16 Gly-tRNA(Gly) + 27 Lys-tRNA(Lys) + 25 Phe-tRNA(Phe) + 18 Pro-tRNA(Pro) + 33 Ser-tRNA(Ser) + 11 Thr-tRNA(Thr) + 19 Asp-tRNA(Asp) + 16 s_0428 + 21 s_0748 -> 1370 H+ + 685 ADP + 1370 phosphate + 685 GDP + 18 tRNA(Val), cytoplasmic + 16 tRNA(Ile), cytoplasmic + 38 tRNA(Leu), cytoplasmic + tRNA(Trp), cytoplasmic + 5 tRNA(Met), cytoplasmic + 14 tRNA(His), cytoplasmic + 18 tRNA(Tyr), cytoplasmic + 16 tRNA(Ala), cytoplasmic + 16 tRNA(Asn), cytoplasmic + 14 tRNA(Gln), cytoplasmic + 16 tRNA(Gly), cytoplasmic + 27 tRNA(Lys), cytoplasmic + 25 tRNA(Phe), cytoplasmic + 18 tRNA(Pro), cytoplasmic + 33 tRNA(Ser), cytoplasmic + 11 tRNA(Thr), cytoplasmic + 19 tRNA(Asp), cytoplasmic + KLMA 60086 peptide + 16 s_1583 + 21 s_1591  (cytoplasm)

15463. r_KLMA_60087_peptide_translation
   1899 ATP + 3798 H2O + 1899 GTP + 73 Val-tRNA(Val) + 73 Ile-tRNA(Ile) + 76 Leu-tRNA(Leu) + 3 Trp-tRNA(Trp) + 21 Met-tRNA(Met) + 9 Cys-tRNA(Cys) + 19 His-tRNA(His) + 17 Tyr-tRNA(Tyr) + 91 Ala-tRNA(Ala) + 43 Asn-tRNA(Asn) + 24 Gln-tRNA(Gln) + 84 Gly-tRNA(Gly) + 68 Lys-tRNA(Lys) + 36 Phe-tRNA(Phe) + 47 Pro-tRNA(Pro) + 51 Ser-tRNA(Ser) + 51 Thr-tRNA(Thr) + 53 Asp-tRNA(Asp) + 42 s_0428 + 68 s_0748 -> 3798 H+ + 1899 ADP + 3798 phosphate + 1899 GDP + 73 tRNA(Val), cytoplasmic + 73 tRNA(Ile), cytoplasmic + 76 tRNA(Leu), cytoplasmic + 3 tRNA(Trp), cytoplasmic + 21 tRNA(Met), cytoplasmic + 9 tRNA(Cys), cytoplasmic + 19 tRNA(His), cytoplasmic + 17 tRNA(Tyr), cytoplasmic + 91 tRNA(Ala), cytoplasmic + 43 tRNA(Asn), cytoplasmic + 24 tRNA(Gln), cytoplasmic + 84 tRNA(Gly), cytoplasmic + 68 tRNA(Lys), cytoplasmic + 36 tRNA(Phe), cytoplasmic + 47 tRNA(Pro), cytoplasmic + 51 tRNA(Ser), cytoplasmic + 51 tRNA(Thr), cytoplasmic + 53 tRNA(Asp), cytoplasmic + KLMA 60087 peptide + 42 s_1583 + 68 s_1591  (cytoplasm)

15464. r_KLMA_60090_peptide_translation
   871 ATP + 1742 H2O + 871 GTP + 20 Val-tRNA(Val) + 13 Ile-tRNA(Ile) + 35 Leu-tRNA(Leu) + 3 Trp-tRNA(Trp) + 7 Met-tRNA(Met) + 4 Cys-tRNA(Cys) + 9 His-tRNA(His) + 10 Tyr-tRNA(Tyr) + 21 Ala-tRNA(Ala) + 14 Asn-tRNA(Asn) + 19 Gln-tRNA(Gln) + 20 Gly-tRNA(Gly) + 44 Lys-tRNA(Lys) + 18 Phe-tRNA(Phe) + 21 Pro-tRNA(Pro) + 41 Ser-tRNA(Ser) + 25 Thr-tRNA(Thr) + 45 Asp-tRNA(Asp) + 29 s_0428 + 37 s_0748 -> 1742 H+ + 871 ADP + 1742 phosphate + 871 GDP + 20 tRNA(Val), cytoplasmic + 13 tRNA(Ile), cytoplasmic + 35 tRNA(Leu), cytoplasmic + 3 tRNA(Trp), cytoplasmic + 7 tRNA(Met), cytoplasmic + 4 tRNA(Cys), cytoplasmic + 9 tRNA(His), cytoplasmic + 10 tRNA(Tyr), cytoplasmic + 21 tRNA(Ala), cytoplasmic + 14 tRNA(Asn), cytoplasmic + 19 tRNA(Gln), cytoplasmic + 20 tRNA(Gly), cytoplasmic + 44 tRNA(Lys), cytoplasmic + 18 tRNA(Phe), cytoplasmic + 21 tRNA(Pro), cytoplasmic + 41 tRNA(Ser), cytoplasmic + 25 tRNA(Thr), cytoplasmic + 45 tRNA(Asp), cytoplasmic + KLMA 60090 peptide + 29 s_1583 + 37 s_1591  (cytoplasm)

15465. r_KLMA_60091_peptide_translation
   381 ATP + 762 H2O + 381 GTP + 23 Val-tRNA(Val) + 7 Ile-tRNA(Ile) + 14 Leu-tRNA(Leu) + 4 Trp-tRNA(Trp) + 8 Met-tRNA(Met) + 5 Cys-tRNA(Cys) + 6 His-tRNA(His) + 6 Tyr-tRNA(Tyr) + 11 Ala-tRNA(Ala) + 9 Asn-tRNA(Asn) + 8 Gln-tRNA(Gln) + 11 Gly-tRNA(Gly) + 15 Lys-tRNA(Lys) + 8 Phe-tRNA(Phe) + 10 Pro-tRNA(Pro) + 11 Ser-tRNA(Ser) + 5 Thr-tRNA(Thr) + 12 Asp-tRNA(Asp) + 7 s_0428 + 10 s_0748 -> 762 H+ + 381 ADP + 762 phosphate + 381 GDP + 23 tRNA(Val), cytoplasmic + 7 tRNA(Ile), cytoplasmic + 14 tRNA(Leu), cytoplasmic + 4 tRNA(Trp), cytoplasmic + 8 tRNA(Met), cytoplasmic + 5 tRNA(Cys), cytoplasmic + 6 tRNA(His), cytoplasmic + 6 tRNA(Tyr), cytoplasmic + 11 tRNA(Ala), cytoplasmic + 9 tRNA(Asn), cytoplasmic + 8 tRNA(Gln), cytoplasmic + 11 tRNA(Gly), cytoplasmic + 15 tRNA(Lys), cytoplasmic + 8 tRNA(Phe), cytoplasmic + 10 tRNA(Pro), cytoplasmic + 11 tRNA(Ser), cytoplasmic + 5 tRNA(Thr), cytoplasmic + 12 tRNA(Asp), cytoplasmic + KLMA 60091 peptide + 7 s_1583 + 10 s_1591  (cytoplasm)

15466. r_KLMA_60104_peptide_translation
   901 ATP + 1802 H2O + 901 GTP + 24 Val-tRNA(Val) + 21 Ile-tRNA(Ile) + 57 Leu-tRNA(Leu) + 6 Trp-tRNA(Trp) + 11 Met-tRNA(Met) + 5 Cys-tRNA(Cys) + 4 His-tRNA(His) + 12 Tyr-tRNA(Tyr) + 34 Ala-tRNA(Ala) + 29 Asn-tRNA(Asn) + 27 Gln-tRNA(Gln) + 14 Gly-tRNA(Gly) + 34 Lys-tRNA(Lys) + 16 Phe-tRNA(Phe) + 15 Pro-tRNA(Pro) + 41 Ser-tRNA(Ser) + 33 Thr-tRNA(Thr) + 18 Asp-tRNA(Asp) + 11 s_0428 + 38 s_0748 -> 1802 H+ + 901 ADP + 1802 phosphate + 901 GDP + 24 tRNA(Val), cytoplasmic + 21 tRNA(Ile), cytoplasmic + 57 tRNA(Leu), cytoplasmic + 6 tRNA(Trp), cytoplasmic + 11 tRNA(Met), cytoplasmic + 5 tRNA(Cys), cytoplasmic + 4 tRNA(His), cytoplasmic + 12 tRNA(Tyr), cytoplasmic + 34 tRNA(Ala), cytoplasmic + 29 tRNA(Asn), cytoplasmic + 27 tRNA(Gln), cytoplasmic + 14 tRNA(Gly), cytoplasmic + 34 tRNA(Lys), cytoplasmic + 16 tRNA(Phe), cytoplasmic + 15 tRNA(Pro), cytoplasmic + 41 tRNA(Ser), cytoplasmic + 33 tRNA(Thr), cytoplasmic + 18 tRNA(Asp), cytoplasmic + KLMA 60104 peptide + 11 s_1583 + 38 s_1591  (cytoplasm)

15467. r_KLMA_60113_peptide_translation
   837 ATP + 1674 H2O + 837 GTP + 28 Val-tRNA(Val) + 38 Ile-tRNA(Ile) + 55 Leu-tRNA(Leu) + 20 Trp-tRNA(Trp) + 6 Met-tRNA(Met) + 6 Cys-tRNA(Cys) + 8 His-tRNA(His) + 27 Tyr-tRNA(Tyr) + 22 Ala-tRNA(Ala) + 18 Asn-tRNA(Asn) + 15 Gln-tRNA(Gln) + 15 Gly-tRNA(Gly) + 18 Lys-tRNA(Lys) + 37 Phe-tRNA(Phe) + 20 Pro-tRNA(Pro) + 32 Ser-tRNA(Ser) + 25 Thr-tRNA(Thr) + 10 Asp-tRNA(Asp) + 10 s_0428 + 8 s_0748 -> 1674 H+ + 837 ADP + 1674 phosphate + 837 GDP + 28 tRNA(Val), cytoplasmic + 38 tRNA(Ile), cytoplasmic + 55 tRNA(Leu), cytoplasmic + 20 tRNA(Trp), cytoplasmic + 6 tRNA(Met), cytoplasmic + 6 tRNA(Cys), cytoplasmic + 8 tRNA(His), cytoplasmic + 27 tRNA(Tyr), cytoplasmic + 22 tRNA(Ala), cytoplasmic + 18 tRNA(Asn), cytoplasmic + 15 tRNA(Gln), cytoplasmic + 15 tRNA(Gly), cytoplasmic + 18 tRNA(Lys), cytoplasmic + 37 tRNA(Phe), cytoplasmic + 20 tRNA(Pro), cytoplasmic + 32 tRNA(Ser), cytoplasmic + 25 tRNA(Thr), cytoplasmic + 10 tRNA(Asp), cytoplasmic + KLMA 60113 peptide + 10 s_1583 + 8 s_1591  (cytoplasm)

15468. r_KLMA_60114_peptide_translation
   845 ATP + 1690 H2O + 845 GTP + 29 Val-tRNA(Val) + 22 Ile-tRNA(Ile) + 51 Leu-tRNA(Leu) + Trp-tRNA(Trp) + 9 Met-tRNA(Met) + 4 Cys-tRNA(Cys) + 11 His-tRNA(His) + 12 Tyr-tRNA(Tyr) + 35 Ala-tRNA(Ala) + 22 Asn-tRNA(Asn) + 12 Gln-tRNA(Gln) + 24 Gly-tRNA(Gly) + 28 Lys-tRNA(Lys) + 14 Phe-tRNA(Phe) + 27 Pro-tRNA(Pro) + 30 Ser-tRNA(Ser) + 16 Thr-tRNA(Thr) + 25 Asp-tRNA(Asp) + 23 s_0428 + 27 s_0748 -> 1690 H+ + 845 ADP + 1690 phosphate + 845 GDP + 29 tRNA(Val), cytoplasmic + 22 tRNA(Ile), cytoplasmic + 51 tRNA(Leu), cytoplasmic + tRNA(Trp), cytoplasmic + 9 tRNA(Met), cytoplasmic + 4 tRNA(Cys), cytoplasmic + 11 tRNA(His), cytoplasmic + 12 tRNA(Tyr), cytoplasmic + 35 tRNA(Ala), cytoplasmic + 22 tRNA(Asn), cytoplasmic + 12 tRNA(Gln), cytoplasmic + 24 tRNA(Gly), cytoplasmic + 28 tRNA(Lys), cytoplasmic + 14 tRNA(Phe), cytoplasmic + 27 tRNA(Pro), cytoplasmic + 30 tRNA(Ser), cytoplasmic + 16 tRNA(Thr), cytoplasmic + 25 tRNA(Asp), cytoplasmic + KLMA 60114 peptide + 23 s_1583 + 27 s_1591  (cytoplasm)

15469. r_KLMA_60125_peptide_translation
   999 ATP + 1998 H2O + 999 GTP + 43 Val-tRNA(Val) + 26 Ile-tRNA(Ile) + 37 Leu-tRNA(Leu) + 4 Trp-tRNA(Trp) + 12 Met-tRNA(Met) + 10 Cys-tRNA(Cys) + 5 His-tRNA(His) + 15 Tyr-tRNA(Tyr) + 58 Ala-tRNA(Ala) + 21 Asn-tRNA(Asn) + 14 Gln-tRNA(Gln) + 39 Gly-tRNA(Gly) + 32 Lys-tRNA(Lys) + 22 Phe-tRNA(Phe) + 23 Pro-tRNA(Pro) + 24 Ser-tRNA(Ser) + 41 Thr-tRNA(Thr) + 20 Asp-tRNA(Asp) + 18 s_0428 + 35 s_0748 -> 1998 H+ + 999 ADP + 1998 phosphate + 999 GDP + 43 tRNA(Val), cytoplasmic + 26 tRNA(Ile), cytoplasmic + 37 tRNA(Leu), cytoplasmic + 4 tRNA(Trp), cytoplasmic + 12 tRNA(Met), cytoplasmic + 10 tRNA(Cys), cytoplasmic + 5 tRNA(His), cytoplasmic + 15 tRNA(Tyr), cytoplasmic + 58 tRNA(Ala), cytoplasmic + 21 tRNA(Asn), cytoplasmic + 14 tRNA(Gln), cytoplasmic + 39 tRNA(Gly), cytoplasmic + 32 tRNA(Lys), cytoplasmic + 22 tRNA(Phe), cytoplasmic + 23 tRNA(Pro), cytoplasmic + 24 tRNA(Ser), cytoplasmic + 41 tRNA(Thr), cytoplasmic + 20 tRNA(Asp), cytoplasmic + KLMA 60125 peptide + 18 s_1583 + 35 s_1591  (cytoplasm)

15470. r_KLMA_60130_peptide_translation
   445 ATP + 890 H2O + 445 GTP + 21 Val-tRNA(Val) + 13 Ile-tRNA(Ile) + 22 Leu-tRNA(Leu) + 4 Trp-tRNA(Trp) + 4 Met-tRNA(Met) + 4 Cys-tRNA(Cys) + 7 His-tRNA(His) + 2 Tyr-tRNA(Tyr) + 20 Ala-tRNA(Ala) + 12 Asn-tRNA(Asn) + 19 Gln-tRNA(Gln) + 21 Gly-tRNA(Gly) + 8 Lys-tRNA(Lys) + 6 Phe-tRNA(Phe) + 8 Pro-tRNA(Pro) + 10 Ser-tRNA(Ser) + 12 Thr-tRNA(Thr) + 12 Asp-tRNA(Asp) + 9 s_0428 + 8 s_0748 -> 890 H+ + 445 ADP + 890 phosphate + 445 GDP + 21 tRNA(Val), cytoplasmic + 13 tRNA(Ile), cytoplasmic + 22 tRNA(Leu), cytoplasmic + 4 tRNA(Trp), cytoplasmic + 4 tRNA(Met), cytoplasmic + 4 tRNA(Cys), cytoplasmic + 7 tRNA(His), cytoplasmic + 2 tRNA(Tyr), cytoplasmic + 20 tRNA(Ala), cytoplasmic + 12 tRNA(Asn), cytoplasmic + 19 tRNA(Gln), cytoplasmic + 21 tRNA(Gly), cytoplasmic + 8 tRNA(Lys), cytoplasmic + 6 tRNA(Phe), cytoplasmic + 8 tRNA(Pro), cytoplasmic + 10 tRNA(Ser), cytoplasmic + 12 tRNA(Thr), cytoplasmic + 12 tRNA(Asp), cytoplasmic + KLMA 60130 peptide + 9 s_1583 + 8 s_1591  (cytoplasm)

15471. r_KLMA_60131_peptide_translation
   577 ATP + 1154 H2O + 577 GTP + 19 Val-tRNA(Val) + 22 Ile-tRNA(Ile) + 20 Leu-tRNA(Leu) + 6 Trp-tRNA(Trp) + 4 Met-tRNA(Met) + 2 Cys-tRNA(Cys) + 7 His-tRNA(His) + 9 Tyr-tRNA(Tyr) + 25 Ala-tRNA(Ala) + 16 Asn-tRNA(Asn) + 7 Gln-tRNA(Gln) + 16 Gly-tRNA(Gly) + 28 Lys-tRNA(Lys) + 11 Phe-tRNA(Phe) + 18 Pro-tRNA(Pro) + 10 Ser-tRNA(Ser) + 16 Thr-tRNA(Thr) + 22 Asp-tRNA(Asp) + 7 s_0428 + 23 s_0748 -> 1154 H+ + 577 ADP + 1154 phosphate + 577 GDP + 19 tRNA(Val), cytoplasmic + 22 tRNA(Ile), cytoplasmic + 20 tRNA(Leu), cytoplasmic + 6 tRNA(Trp), cytoplasmic + 4 tRNA(Met), cytoplasmic + 2 tRNA(Cys), cytoplasmic + 7 tRNA(His), cytoplasmic + 9 tRNA(Tyr), cytoplasmic + 25 tRNA(Ala), cytoplasmic + 16 tRNA(Asn), cytoplasmic + 7 tRNA(Gln), cytoplasmic + 16 tRNA(Gly), cytoplasmic + 28 tRNA(Lys), cytoplasmic + 11 tRNA(Phe), cytoplasmic + 18 tRNA(Pro), cytoplasmic + 10 tRNA(Ser), cytoplasmic + 16 tRNA(Thr), cytoplasmic + 22 tRNA(Asp), cytoplasmic + KLMA 60131 peptide + 7 s_1583 + 23 s_1591  (cytoplasm)

15472. r_KLMA_60162_peptide_translation
   1069 ATP + 2138 H2O + 1069 GTP + 40 Val-tRNA(Val) + 30 Ile-tRNA(Ile) + 36 Leu-tRNA(Leu) + 6 Trp-tRNA(Trp) + 16 Met-tRNA(Met) + 4 Cys-tRNA(Cys) + 17 His-tRNA(His) + 9 Tyr-tRNA(Tyr) + 27 Ala-tRNA(Ala) + 25 Asn-tRNA(Asn) + 9 Gln-tRNA(Gln) + 33 Gly-tRNA(Gly) + 37 Lys-tRNA(Lys) + 11 Phe-tRNA(Phe) + 28 Pro-tRNA(Pro) + 47 Ser-tRNA(Ser) + 31 Thr-tRNA(Thr) + 71 Asp-tRNA(Asp) + 20 s_0428 + 37 s_0748 -> 2138 H+ + 1069 ADP + 2138 phosphate + 1069 GDP + 40 tRNA(Val), cytoplasmic + 30 tRNA(Ile), cytoplasmic + 36 tRNA(Leu), cytoplasmic + 6 tRNA(Trp), cytoplasmic + 16 tRNA(Met), cytoplasmic + 4 tRNA(Cys), cytoplasmic + 17 tRNA(His), cytoplasmic + 9 tRNA(Tyr), cytoplasmic + 27 tRNA(Ala), cytoplasmic + 25 tRNA(Asn), cytoplasmic + 9 tRNA(Gln), cytoplasmic + 33 tRNA(Gly), cytoplasmic + 37 tRNA(Lys), cytoplasmic + 11 tRNA(Phe), cytoplasmic + 28 tRNA(Pro), cytoplasmic + 47 tRNA(Ser), cytoplasmic + 31 tRNA(Thr), cytoplasmic + 71 tRNA(Asp), cytoplasmic + KLMA 60162 peptide + 20 s_1583 + 37 s_1591  (cytoplasm)

15473. r_KLMA_60164_peptide_translation
   541 ATP + 1082 H2O + 541 GTP + 18 Val-tRNA(Val) + 16 Ile-tRNA(Ile) + 13 Leu-tRNA(Leu) + 8 Trp-tRNA(Trp) + 5 Met-tRNA(Met) + 6 Cys-tRNA(Cys) + 4 His-tRNA(His) + 6 Tyr-tRNA(Tyr) + 24 Ala-tRNA(Ala) + 15 Asn-tRNA(Asn) + 14 Gln-tRNA(Gln) + 16 Gly-tRNA(Gly) + 23 Lys-tRNA(Lys) + 8 Phe-tRNA(Phe) + 19 Pro-tRNA(Pro) + 18 Ser-tRNA(Ser) + 11 Thr-tRNA(Thr) + 20 Asp-tRNA(Asp) + 11 s_0428 + 15 s_0748 -> 1082 H+ + 541 ADP + 1082 phosphate + 541 GDP + 18 tRNA(Val), cytoplasmic + 16 tRNA(Ile), cytoplasmic + 13 tRNA(Leu), cytoplasmic + 8 tRNA(Trp), cytoplasmic + 5 tRNA(Met), cytoplasmic + 6 tRNA(Cys), cytoplasmic + 4 tRNA(His), cytoplasmic + 6 tRNA(Tyr), cytoplasmic + 24 tRNA(Ala), cytoplasmic + 15 tRNA(Asn), cytoplasmic + 14 tRNA(Gln), cytoplasmic + 16 tRNA(Gly), cytoplasmic + 23 tRNA(Lys), cytoplasmic + 8 tRNA(Phe), cytoplasmic + 19 tRNA(Pro), cytoplasmic + 18 tRNA(Ser), cytoplasmic + 11 tRNA(Thr), cytoplasmic + 20 tRNA(Asp), cytoplasmic + KLMA 60164 peptide + 11 s_1583 + 15 s_1591  (cytoplasm)

15474. r_KLMA_60167_peptide_translation
   679 ATP + 1358 H2O + 679 GTP + 32 Val-tRNA(Val) + 20 Ile-tRNA(Ile) + 33 Leu-tRNA(Leu) + 5 Met-tRNA(Met) + Cys-tRNA(Cys) + 7 His-tRNA(His) + 4 Tyr-tRNA(Tyr) + 28 Ala-tRNA(Ala) + 16 Asn-tRNA(Asn) + 11 Gln-tRNA(Gln) + 31 Gly-tRNA(Gly) + 24 Lys-tRNA(Lys) + 13 Phe-tRNA(Phe) + 17 Pro-tRNA(Pro) + 22 Ser-tRNA(Ser) + 25 Thr-tRNA(Thr) + 16 Asp-tRNA(Asp) + 13 s_0428 + 21 s_0748 -> 1358 H+ + 679 ADP + 1358 phosphate + 679 GDP + 32 tRNA(Val), cytoplasmic + 20 tRNA(Ile), cytoplasmic + 33 tRNA(Leu), cytoplasmic + 5 tRNA(Met), cytoplasmic + tRNA(Cys), cytoplasmic + 7 tRNA(His), cytoplasmic + 4 tRNA(Tyr), cytoplasmic + 28 tRNA(Ala), cytoplasmic + 16 tRNA(Asn), cytoplasmic + 11 tRNA(Gln), cytoplasmic + 31 tRNA(Gly), cytoplasmic + 24 tRNA(Lys), cytoplasmic + 13 tRNA(Phe), cytoplasmic + 17 tRNA(Pro), cytoplasmic + 22 tRNA(Ser), cytoplasmic + 25 tRNA(Thr), cytoplasmic + 16 tRNA(Asp), cytoplasmic + KLMA 60167 peptide + 13 s_1583 + 21 s_1591  (cytoplasm)